Pentose and glucuronate interconversions in Thermocrinis albus (strain DSM 14484 / JCM 11386 / HI 11/12)
Subsystem of Path2Models BMID000000140281, a genome-scale metabolic model of Thermocrinis albus (strain DSM 14484 / JCM 11386 / HI 11/12). It holds 3 reactions and 7 genes.
The model assigns no subsystems; reactions are grouped by the KEGG pathway of their KEGG reaction, so a group may be only a fragment of its pathway. Arrows are two-way because the pipeline did not curate directions.

1. D-Ribulose-5-phosphate 3-epimerase (MNXR4653_i), EC 5.1.3.1
   D-xylulose 5-phosphate(2-) <-> D-ribulose 5-phosphate(2-)  (intracellular)
   Genes: Thal_0607 or MetaCyc_GHKY_730_MONOMER or MetaCyc_GHKY_620_MONOMER
   KEGG R01529

2. UTP:alpha-D-glucose-1-phosphate uridylyltransferase (MNXR37123_i), EC 2.7.7.9
   H(+) + diphosphate(3-) + UDP-D-glucose(2-) <-> H(+) + UTP (3-) + alpha-D-glucose 1-phosphate(2-)  (intracellular)
   Genes: Thal_0477 or MetaCyc_GHKY_486_MONOMER
   KEGG R00289

3. UDP-glucose:NAD+ 6-oxidoreductase (MNXR24865_i), EC 1.1.1.22
   H2O + UDP-D-glucose(2-) + 2 NAD(+) <-> 3 H(+) + 2 NADH(2-) + UDP-alpha-D-glucuronate(3-)  (intracellular)
   Genes: Thal_1243 or MetaCyc_GHKY_1284_MONOMER
   KEGG R00286

Genes: Thal_0607, MetaCyc_GHKY_730_MONOMER, MetaCyc_GHKY_620_MONOMER, Thal_0477, MetaCyc_GHKY_486_MONOMER, Thal_1243, MetaCyc_GHKY_1284_MONOMER